Glycolysis / Gluconeogenesis in an organism or community that the file does not name
Subsystem of FNEB7-bin-3_model_KBase_model (celawson87/reverseEcology), a genome-scale metabolic model of an organism or community that the file does not name. It holds 20 reactions and 28 genes.
The model file names no subsystems; reactions are grouped by the subsystem or pathway that their identifiers have in BiGG, VMH, KEGG or MetaCyc, so a group may be only a fragment of its pathway.

reaction | equation | compartment | EC | gene rule | PMID
rxn00247_c0: ATP oxaloacetate carboxy lyase transphosphorylatingphosphoenolpyruvate forming | ATP + Oxaloacetate => ADP + CO2 + Phosphoenolpyruvate | cytosol_0 | 4.1.1.49 | FNEB7-bin-3.genome.CDS.6460 | -
rxn00519_c0: ITP oxaloacetate carboxy lyase adding ITP phosphoenolpyruvate forming | Oxaloacetate + ITP <=> CO2 + Phosphoenolpyruvate + IDP | cytosol_0 | 4.1.1.32 | FNEB7-bin-3.genome.CDS.4854 or FNEB7-bin-3.genome.CDS.4855 | -
rxn00148_c0: ATP pyruvate 2 O phosphotransferase | ATP + Pyruvate <=> ADP + Phosphoenolpyruvate + H+ | cytosol_0 | 2.7.1.40 | FNEB7-bin-3.genome.CDS.4804 or FNEB7-bin-3.genome.CDS.6120 | -
rxn00459_c0: 2 phospho D glycerate hydro lyase phosphoenolpyruvate forming | 2-Phospho-D-glycerate <=> H2O + Phosphoenolpyruvate | cytosol_0 | 4.2.1.11 | FNEB7-bin-3.genome.CDS.3987 | -
rxn00781_c0: D-Glyceraldehyde-3-phosphate:NAD+ oxidoreductase(phosphorylating) | NAD + Phosphate + Glyceraldehyde3-phosphate <=> NADH + H+ + 1,3-Bisphospho-D-glycerate | cytosol_0 | 1.2.1.12, 1.2.1.59 | FNEB7-bin-3.genome.CDS.4700 | -
rxn01100_c0: ATP:3-phospho-D-glycerate 1-phosphotransferase | ATP + 3-Phosphoglycerate <=> ADP + 1,3-Bisphospho-D-glycerate | cytosol_0 | 2.7.2.3 | FNEB7-bin-3.genome.CDS.4699 | -
rxn01216_c0: 3 phospho D glycerate 1 2 phosphomutase | H+ + 1,3-Bisphospho-D-glycerate <=> DPG | cytosol_0 | 5.4.2.1, 5.4.2.4 | FNEB7-bin-3.genome.CDS.5935 or FNEB7-bin-3.genome.CDS.7587 | -
rxn00305_c0: GTP oxaloacetate carboxy lyase adding GTPphosphoenolpyruvate forming | Oxaloacetate + GTP => CO2 + GDP + Phosphoenolpyruvate | cytosol_0 | 4.1.1.32 | FNEB7-bin-3.genome.CDS.4854 or FNEB7-bin-3.genome.CDS.4855 | -
rxn00499_c0: (S)-Lactate:NAD+ oxidoreductase | NAD + L-Lactate <=> NADH + Pyruvate + H+ | cytosol_0 | 1.1.1.27 | ((FNEB7-bin-3.genome.CDS.7288)) or ((FNEB7-bin-3.genome.CDS.7288)) | -
rxn00011_c0: pyruvate thiamin diphosphate acetaldehydetransferase decarboxylating | Pyruvate + TPP + H+ => CO2 + 2-Hydroxyethyl-ThPP | cytosol_0 | 1.2.4.1, 2.2.1.6, 4.1.1.1 | ((FNEB7-bin-3.genome.CDS.5793 or FNEB7-bin-3.genome.CDS.6864) and (FNEB7-bin-3.genome.CDS.6865)) or ((FNEB7-bin-3.genome.CDS.7052) and (FNEB7-bin-3.genome.CDS.7053)) | -
rxn02342_c0: 2-(alpha-Hydroxyethyl)thiamine diphosphate:lipoamide | Lipoamide + 2-Hydroxyethyl-ThPP <=> TPP + S-Acetyldihydrolipoamide | cytosol_0 | 1.2.4.1 | (FNEB7-bin-3.genome.CDS.7052) and (FNEB7-bin-3.genome.CDS.7053) | -
rxn01871_c0: acetyl-CoA:enzyme N6-(dihydrolipoyl)lysine S-acetyltransferase | Acetyl-CoA + Dihydrolipoamide <=> CoA + S-Acetyldihydrolipoamide | cytosol_0 | 2.3.1.12 | FNEB7-bin-3.genome.CDS.7054 | -
rxn00747_c0: D glyceraldehyde 3 phosphate aldose ketose isomerase | Glyceraldehyde3-phosphate <=> Glycerone-phosphate | cytosol_0 | 5.3.1.1 | FNEB7-bin-3.genome.CDS.4698 | -
rxn01169_c0: ATP beta D glucose 6 phosphotransferase | ATP + beta-D-Glucose <=> ADP + H+ + beta-D-Glucose 6-phosphate | cytosol_0 | 2.7.1.1, 2.7.1.2 | FNEB7-bin-3.genome.CDS.7454 | -
rxn02380_c0: beta-D-Glucose 6-phosphate ketol-isomerase | beta-D-Glucose 6-phosphate <=> D-fructose-6-phosphate | cytosol_0 | 5.3.1.9 | FNEB7-bin-3.genome.CDS.5127 | -
rxn01977_c0: alpha-D-Glucose 6-phosphate ketol-isomerase | D-glucose-6-phosphate <=> beta-D-Glucose 6-phosphate | cytosol_0 | 5.1.3.15, 5.3.1.9 | FNEB7-bin-3.genome.CDS.5127 | -
rxn01106_c0: 2-Phospho-D-glycerate 2,3-phosphomutase | 2-Phospho-D-glycerate <=> 3-Phosphoglycerate | cytosol_0 | 5.4.2.1, 5.4.2.11, 5.4.2.12 | FNEB7-bin-3.genome.CDS.5918 | -
rxn00543_c0: Ethanol:NAD+ oxidoreductase | NAD + Ethanol <=> NADH + H+ + Acetaldehyde | cytosol_0 | 1.1.1.1, 1.1.1.71 | ((FNEB7-bin-3.genome.CDS.7273 or FNEB7-bin-3.genome.CDS.6475 or FNEB7-bin-3.genome.CDS.7057 or FNEB7-bin-3.genome.CDS.4366 or FNEB7-bin-3.genome.CDS.6332)) or ((FNEB7-bin-3.genome.CDS.7273 or FNEB7-bin-3.genome.CDS.6475 or FNEB7-bin-3.genome.CDS.6332 or FNEB7-bin-3.genome.CDS.4366 or FNEB7-bin-3.genome.CDS.7057)) | -
rxn00506_c0: Acetaldehyde:NAD+ oxidoreductase | H2O + NAD + Acetaldehyde => NADH + Acetate + 2 H+ | cytosol_0 | 1.2.1.3, 1.2.1.5 | FNEB7-bin-3.genome.CDS.6074 | -
rxn00175_c0: Acetate:CoA ligase (AMP-forming) | ATP + CoA + Acetate <=> PPi + AMP + Acetyl-CoA + H+ | cytosol_0 | 6.2.1.1 | FNEB7-bin-3.genome.CDS.5223 | -

Genes: FNEB7-bin-3.genome.CDS.6460, FNEB7-bin-3.genome.CDS.7052, FNEB7-bin-3.genome.CDS.7053, FNEB7-bin-3.genome.CDS.4854, FNEB7-bin-3.genome.CDS.4855, FNEB7-bin-3.genome.CDS.4804, FNEB7-bin-3.genome.CDS.6120, FNEB7-bin-3.genome.CDS.4700, FNEB7-bin-3.genome.CDS.6074, FNEB7-bin-3.genome.CDS.5127, FNEB7-bin-3.genome.CDS.7288, FNEB7-bin-3.genome.CDS.4698, FNEB7-bin-3.genome.CDS.7054, FNEB7-bin-3.genome.CDS.7454, FNEB7-bin-3.genome.CDS.4699, FNEB7-bin-3.genome.CDS.5918, FNEB7-bin-3.genome.CDS.7273, FNEB7-bin-3.genome.CDS.6475, FNEB7-bin-3.genome.CDS.7057, FNEB7-bin-3.genome.CDS.4366, FNEB7-bin-3.genome.CDS.6332, FNEB7-bin-3.genome.CDS.5793, FNEB7-bin-3.genome.CDS.6864, FNEB7-bin-3.genome.CDS.6865, FNEB7-bin-3.genome.CDS.3987, FNEB7-bin-3.genome.CDS.5223, FNEB7-bin-3.genome.CDS.5935, FNEB7-bin-3.genome.CDS.7587